Path2Models BMID000000141988: Tropane, piperidine and pyridine alkaloid biosynthesis
Organism: Variovorax paradoxus (strain EPS)
5 reactions and 8 genes.
The model assigns no subsystems; reactions are grouped by the KEGG pathway of their KEGG reaction, so a group may be only a fragment of its pathway. Arrows are two-way because the pipeline did not curate directions.

1. L-Phenylalanine:2-oxoglutarate aminotransferase (MNXR32168_i), EC 2.6.1.1, 2.6.1.24, 2.6.1.42, 2.6.1.5, 2.6.1.57, 2.6.1.58, 2.6.1.60, 2.6.1.7, 2.6.1.9
   2-oxoglutarate + L-phenylalanine ⇌ keto-phenylpyruvate + L-glutamate  (intracellular)
   Genes: Varpa_3752 or Varpa_0472 or Varpa_1255 or Varpa_1635 or Varpa_3367 or Varpa_0326 or MetaCyc_GHGJ_3789_MONOMER
   KEGG R00694

2. L-phenylalanine:pyruvate aminotransferase (MNXR8072_i), EC 2.6.1.58
   pyruvate + L-phenylalanine ⇌ keto-phenylpyruvate + L-alanine zwitterion  (intracellular)
   Genes: Varpa_0326 or Varpa_0472 or Varpa_1255 or Varpa_1635 or Varpa_3367 or Varpa_3752
   KEGG R00692

3. L-lysine carboxy-lyase (cadaverine-forming) (MNXR3346_i), EC 4.1.1.18
   H(+) + L-lysinium(1+) ⇌ CO(2) + cadaverine  (intracellular)
   Genes: MetaCyc_GHGJ_2866_MONOMER
   KEGG R00462

4. (S)-2-Amino-6-oxohexanoate hydro-lyase (spontaneous) (MNXR317_i), EC 1.4.1.18
   H(+) + H2O + L-1-piperideine-6-carboxylate ⇌ allysine zwitterion  (intracellular)
   KEGG R02317

5. L-Lysine:NAD+ 6-oxidoreductase (deaminating) (MNXR7284_i), EC 1.4.1.18
   H2O + L-lysinium(1+) + NAD(+) ⇌ H(+) + NADH(2-) + NH4(+) + allysine zwitterion  (intracellular)
   KEGG R00446